Pyrimidine synthesis in Methylobacterium mesophilicum SR1.6/6
Subsystem of AGORA 1.03 Methylobacterium mesophilicum SR1.6/6, a genome-scale metabolic model of Methylobacterium mesophilicum SR1.6/6. It holds 12 reactions and 17 genes.

reaction | equation | compartment | EC | gene rule | PMID
CBPS: Carbamoyl-Phosphate Synthase (Glutamine-Hydrolysing) | 2 ATP + L-glutamine + H2O + Bicarbonate → 2 ADP + Carbamoyl phosphate + L-glutamate(1-) + 2 H+ + phosphate | cytosol | 6.3.5.5 | 908290.3.peg.143 or 908290.3.peg.145 | -
ASPCT: aspartate carbamoyltransferase | L-aspartate(1-) + Carbamoyl phosphate → N-Carbamoyl-L-aspartate + H+ + phosphate | cytosol | 2.1.3.2 | 908290.3.peg.3704 | -
DHORTS: Dihydroorotase | (S)-dihydroorotate + H2O ⇌ N-Carbamoyl-L-aspartate + H+ | cytosol | 3.5.2.3 | 908290.3.peg.242 or 908290.3.peg.2726 | -
CTPS2: CTP Synthase (Glutamine) | ATP + L-glutamine + H2O + UTP → ADP + CTP + L-glutamate(1-) + 2 H+ + phosphate | cytosol | 6.3.4.2 | 908290.3.peg.449 | -
DHORD2: dihydoorotic acid dehydrogenase (quinone8) | (S)-dihydroorotate + Ubiquinone-8 → Orotate + Ubiquinol-8 | cytosol | - | g.32388.CDS.106 | -
OROTPT: Orotidine-5-phosphate pyrophosphate phosphoribosyltransferase | Orotate + 5-Phospho-alpha-D-ribose 1-diphosphate → Orotidine 5-phosphate + Diphosphate | cytosol | - | 908290.3.peg.2725 | -
OMPDC: Orotidine-5-Phosphate Decarboxylase | H+ + Orotidine 5-phosphate → CO2 + UMP | cytosol | 4.1.1.23 | 908290.3.peg.4474 | -
DHORD5: dihydroorotic acid (menaquinone-8) | (S)-dihydroorotate + Menaquinone 8 → Menaquinol 8 + Orotate | cytosol | - | g.32388.CDS.106 | -
DHORDfum: Fumarate dependent DHORD | (S)-dihydroorotate + Fumarate → Orotate + Succinate | cytosol | 1.3.98.1 | 908290.3.peg.164 | -
TMDK2: thymidine kinase GTPThymidine | GTP + Thymidine → dTMP + GDP + H+ | cytosol | - | - | -
URIK1: Uridine Kinase (ATP:Uridine) | ATP + Uridine → ADP + H+ + UMP | cytosol | 2.7.1.213, 2.7.1.48 | - | -
YUMPS: yUMP synthetase | alpha-D-Ribose 5-phosphate + uracil ⇌ H2O + Pseudouridine 5-phosphate | cytosol | - | ((g.32388.CDS.1503 or g.32388.CDS.384) and g.32388.CDS.5064) or (g.32388.CDS.1139 and unknown gene and (g.32388.CDS.748 or g.32388.CDS.5740) and g.32388.CDS.1265 and unknown genes | -

Genes: 908290.3.peg.3704, 908290.3.peg.143, 908290.3.peg.145, 908290.3.peg.449, g.32388.CDS.106, 908290.3.peg.164, 908290.3.peg.242, 908290.3.peg.2726, 908290.3.peg.4474, 908290.3.peg.2725, g.32388.CDS.1503, g.32388.CDS.384, g.32388.CDS.5064, g.32388.CDS.1139, g.32388.CDS.748, g.32388.CDS.5740, g.32388.CDS.1265